SRR9222477.asm1 (Gibbons-Lab/2021_microbiome_course_data): Folate Metabolism
Organism: an organism or community that the file does not name
18 reactions and 20 genes.
The model file names no subsystems; reactions are grouped by the subsystem or pathway that their identifiers have in BiGG, VMH, KEGG or MetaCyc, so a group may be only a fragment of its pathway.

1. Alkaline phosphatase  Dihydroneopterin, EC 3.1.3.1
   2-Amino-4-hydroxy-6-(erythro-1,2,3-trihydroxypropyl)dihydropteridine triphosphate + 3 H2O -> Dihydroneopterin + 2 H+ + 3 Phosphate  (cytosol)
   Genes: k141_116_3

2. Folate reductase, EC 1.5.1.3
   Folate + NADPH + H+ -> 7,8-Dihydrofolate + NADP+  (cytosol)
   Genes: k141_169_58

3. Formimidoyltransferase cyclodeaminase reversible, EC 4.3.1.4
   5-Formiminotetrahydrofolate + 2 H+ -> 5,10-Methenyltetrahydrofolate + Ammonium  (cytosol)
   Genes: k141_10_25

4. Methenyltetrahydrofolate cyclohydrolase, EC 1.5.1.15, 3.5.4.9
   H2O + 5,10-Methenyltetrahydrofolate <-> 10-Formyltetrahydrofolate + H+  (cytosol)
   Genes: k141_10_27 or k141_117_57 or k141_36_7

5. Formyltetrahydrofolate deformylase, EC 3.5.1.10
   10-Formyltetrahydrofolate + H2O -> Formate + H+ + 5,6,7,8-Tetrahydrofolate  (cytosol)
   Genes: k141_71_105

6. Formate-tetrahydrofolate ligase, EC 6.3.4.3
   ATP + Formate + 5,6,7,8-Tetrahydrofolate -> 10-Formyltetrahydrofolate + ADP + Phosphate  (cytosol)
   Genes: k141_117_57 or k141_36_7

7. Glycine Cleavage System, EC 1.4.4.2, 1.8.1.4, 2.1.2.10
   Glycine + NAD+ + 5,6,7,8-Tetrahydrofolate -> CO2 + 5,10-Methylenetetrahydrofolate + NADH + Ammonium  (cytosol)
   Genes: k141_85_64 or (k141_128_115 and k141_65_130 and k141_69_32) or (k141_128_115 and k141_50_162 and k141_69_32 and k141_85_64) or (k141_128_115 and k141_65_130 and k141_69_32 and k141_85_64)

8. Methylenetetrahydrofolate dehydrogenase (NADP), EC 1.5.1.5
   5,10-Methylenetetrahydrofolate + NADP+ <-> 5,10-Methenyltetrahydrofolate + NADPH  (cytosol)
   Genes: k141_117_57 or k141_36_7

9. Methenyltetrahydrofolate cyclohydrolase, EC 1.5.1.15, 3.5.4.9
   H2O + 5,10-Methenyltetrahydrofolate -> 10-Formyltetrahydrofolate + H+  (cytosol)
   Genes: k141_117_57

10. Tetrahydrofolate aminomethyltransferase, EC 2.1.2.10
   H2O + 5,10-Methenyltetrahydrofolate -> 5-Formyltetrahydrofolate + H+  (cytosol)
   Genes: k141_177_26 or k141_69_32

11. Aminomethyltransferase, EC 2.1.2.10
   5-Formyltetrahydrofolate + H+ -> H2O + 5,10-Methenyltetrahydrofolate  (cytosol)
   Genes: k141_69_32

12. 5 formethyltetrahydrofolate cyclo ligase, EC 6.3.3.2
   5-Formyltetrahydrofolate + ATP -> ADP + 5,10-Methenyltetrahydrofolate + Phosphate  (cytosol)
   Genes: k141_117_44

13. 5-Formyltetrahydrofolate, EC 2.1.2.5
   5-Formyltetrahydrofolate + L-Glutamate -> N-Formyl-L-glutamate + 5,6,7,8-Tetrahydrofolate  (cytosol)
   Genes: k141_10_25

14. Methylenetetrahydrofolate dehydrogenase  NAD, EC 1.5.1.15
   5,10-Methylenetetrahydrofolate + NAD+ -> 5,10-Methenyltetrahydrofolate + NADH  (cytosol)
   Genes: k141_117_57 or k141_61_266

15. 5 10 methylenetetrahydrofolatereductase  NADPH, EC 1.5.1.20
   2 H+ + 5,10-Methylenetetrahydrofolate + NADPH -> 5-Methyltetrahydrofolate + NADP+  (cytosol)
   Genes: k141_193_101

16. Glycolaldehyde dehydrogenase, EC 1.2.1.21
   Glycolaldehyde + H2O + NAD+ -> Glycolate + 2 H+ + NADH  (cytosol)
   Genes: k141_99_114

17. 2-amino-4-hydroxy-6-hydroxymethyldihydropteridine diphosphokinase
   2 Amino 4 hydroxy 6 hydroxymethyl 7 8 dihydropteridine + ATP -> 2 Amino 4 hydroxy 6 hydroxymethyl 7 8 dihydropteridine diphosphate + AMP + H+  (cytosol)
   Genes: k141_20_57 or k141_98_62

18. Dihydropteroate synthase, EC 2.5.1.15
   2 Amino 4 hydroxy 6 hydroxymethyl 7 8 dihydropteridine diphosphate + 4-Aminobenzoate -> Dihydropteroate + Diphosphate  (cytosol)
   Genes: k141_53_167